guanine and guanosine salvage II in an organism or community that the file does not name
Subsystem of C_beijerinckii_13821 (DriesClose/Validation-PaRMMoSaHN), a genome-scale metabolic model of an organism or community that the file does not name. It holds 19 reactions and 5 genes.

1. Adenosine ribohydrolase, EC 3.2.2.1
   H2O + Adenosine => Adenine + D-Ribose  (cytosol)
   Genes: EGBHEG_08460

2. Xanthosine ribohydrolase, EC 3.2.2.1
   H2O + Xanthosine <=> D-Ribose + XAN  (cytosol)
   Genes: EGBHEG_08460

3. N-D-ribosylpurine ribohydrolase, EC 3.2.2.1
   H2O + Nebularine <=> D-Ribose + Purine  (cytosol)
   Genes: EGBHEG_08460

4. N-D-ribosylpurine ribohydrolase, EC 3.2.2.1
   H2O + Nebularine <=> Purine + beta-D-Ribofuranose  (cytosol)
   Genes: EGBHEG_08460

5. Adenosine ribohydrolase, EC 3.2.2.1
   H2O + Adenosine <=> Adenine + beta-D-Ribofuranose  (cytosol)
   Genes: EGBHEG_08460

6. AMP:diphosphate phospho-D-ribosyltransferase, EC 2.4.2.7
   PRPP + Adenine => PPi + H+ + AMP  (cytosol)
   Genes: EGBHEG_10245 or EGBHEG_21595 or EGBHEG_22605

7. Guanosine ribohydrolase, EC 3.2.2.1
   H2O + Guanosine <=> Guanine + beta-D-Ribofuranose  (cytosol)
   Genes: EGBHEG_08460

8. GMP:diphosphate 5-phospho-alpha-D-ribosyltransferase, EC 2.4.2.7
   PRPP + Guanine => PPi + H+ + GMP  (cytosol)
   Genes: EGBHEG_03315 or EGBHEG_10245 or EGBHEG_21595 or EGBHEG_22605

9. Inosine ribohydrolase, EC 3.2.2.1
   H2O + Inosine <=> HYXN + beta-D-Ribofuranose  (cytosol)
   Genes: EGBHEG_08460

10. IMP:diphosphate phospho-D-ribosyltransferase, EC 2.4.2.8
   PRPP + HYXN => PPi + H+ + IMP  (cytosol)
   Genes: EGBHEG_10245 or EGBHEG_22605

11. Xanthosine ribohydrolase, EC 3.2.2.1
   H2O + Xanthosine <=> XAN + beta-D-Ribofuranose  (cytosol)
   Genes: EGBHEG_08460

12. XMP:pyrophosphate phosphoribosyltransferase, EC 2.4.2.22
   PRPP + XAN => PPi + H+ + XMP  (cytosol)
   Genes: EGBHEG_03315 or EGBHEG_10245 or EGBHEG_22605

13. N-Ribosylnicotinamide ribohydrolase, EC 3.2.2.1
   H2O + N-Ribosylnicotinamide => H+ + Nicotinamide + D-Ribose  (cytosol)
   Genes: EGBHEG_08460

14. Guanosine ribohydrolase, EC 3.2.2.1
   H2O + Guanosine => D-Ribose + Guanine  (cytosol)
   Genes: EGBHEG_08460

15. Inosine ribohydrolase, EC 3.2.2.1
   H2O + Inosine => D-Ribose + HYXN  (cytosol)
   Genes: EGBHEG_08460

16. 6-thioinosine 5'-monophosphate:diphosphate phospho-D-ribosyltransferase, EC 2.4.2.8
   PRPP + Mercaptopurine <=> PPi + 6-Thioinosine 5'-monophosphate  (cytosol)
   Genes: EGBHEG_10245 or EGBHEG_22605

17. 6-methylthiopurine 5'-monophosphate ribonucleotide:diphosphate phospho-D-ribosyltransferase, EC 2.4.2.8
   PRPP + 6-Methylmercaptopurine => PPi + 6-Methylthioinosine-5'-monophosphate  (cytosol)
   Genes: EGBHEG_10245 or EGBHEG_22605

18. 6-thioguanosine monophosphate:diphosphate phospho-D-ribosyltransferase, EC 2.4.2.8
   PRPP + Thioguanine <=> PPi + 6-Thioguanosine monophosphate  (cytosol)
   Genes: EGBHEG_10245 or EGBHEG_22605

19. N-ribosylnicotinamide ribohydrolase, EC 3.2.2.1
   H2O + N-Ribosylnicotinamide => H+ + Nicotinamide + beta-D-Ribofuranose  (cytosol)
   Genes: EGBHEG_08460

Genes: EGBHEG_10245, EGBHEG_21595, EGBHEG_22605, EGBHEG_03315, EGBHEG_08460